A KEGG organism pathway
Organism: Rana temporaria (common frog) (Eukaryotes > Animals > Amphibians > Anura)
Genes are placed on KEGG's reference pathway by orthology. The organism may not use every step.

Reaction sequence 1:
1. AMP => IMP. AMP + H2O <=> IMP + Ammonia (R00181, EC 3.5.4.6). Catalysed by AMP deaminase: AMPD3 (120917000), AMPD1 (120927025), AMPD2 (120927161).
2. IMP => Inosine. IMP + H2O <=> Inosine + Orthophosphate (R01126, EC 3.1.3.5). Catalysed by 5'-nucleotidase: NT5C1A (120926773), 120933045, 120936309, NT5M (120943191), NT5C2 (120946986); 5'-nucleotidase: NT5E (120937088).
3. From the substrate of step 1: AMP => Adenosine. AMP + H2O <=> Adenosine + Orthophosphate (R00183, EC 3.1.3.5). Catalysed by 5'-nucleotidase: NT5C1A, 120933045, 120936309, NT5M, NT5C2; 5'-nucleotidase: NT5E.
4. Adenosine => Inosine. Adenosine + H2O <=> Inosine + Ammonia (R01560, EC 3.5.4.4). Catalysed by adenosine deaminase: 120918941, ADA (120919339); purine-nucleoside/S-methyl-5'-thioadenosine phosphorylase / adenosine deaminase: LACC1 (120929639); adenosine deaminase CECR1: ADA2 (120932716).
5. Inosine <=> Hypoxanthine. Inosine + Orthophosphate <=> Hypoxanthine + alpha-D-Ribose 1-phosphate (R01863, EC 2.4.2.1). Catalysed by purine-nucleoside phosphorylase: 120917772, 120918681, 120940516; purine-nucleoside/S-methyl-5'-thioadenosine phosphorylase / adenosine deaminase: LACC1.
6. Hypoxanthine => Xanthine. Hypoxanthine + NAD+ + H2O <=> Xanthine + NADH + H+ (R01768, EC 1.17.1.4). Catalysed by xanthine dehydrogenase/oxidase: XDH (120937824). Alternatively: Hypoxanthine + Oxygen + H2O <=> Xanthine + Hydrogen peroxide (R01769, EC 1.17.3.2). Catalysed by xanthine dehydrogenase/oxidase: XDH.
7. Xanthine => Urate. Xanthine + NAD+ + H2O <=> Urate + NADH + H+ (R02103, EC 1.17.1.4). Catalysed by xanthine dehydrogenase/oxidase: XDH. Alternatively: Xanthine + H2O + Oxygen <=> Urate + Hydrogen peroxide (R02107, EC 1.17.3.2). Catalysed by xanthine dehydrogenase/oxidase: XDH.

Reaction sequence 2:
1. IMP => N6-(1,2-Dicarboxyethyl)-AMP. GTP + IMP + L-Aspartate <=> GDP + Orthophosphate + N6-(1,2-Dicarboxyethyl)-AMP (R01135, EC 6.3.4.4). Catalysed by adenylosuccinate synthase: ADSS1 (120920992).
2. N6-(1,2-Dicarboxyethyl)-AMP => AMP. N6-(1,2-Dicarboxyethyl)-AMP <=> Fumarate + AMP (R01083, EC 4.3.2.2). Catalysed by adenylosuccinate lyase: ADSL (120945417).
3. AMP <=> ADP. ATP + AMP <=> 2 ADP (R00127, EC 2.7.4.3). Catalysed by adenylate kinase: AK8 (120914011), AK1 (120914195), AK7 (120921175), AK2 (120926799), AK5 (120946004), AK4 (120946062); adenylate kinase: AK6 (120930384); adenylate/nucleoside-diphosphate kinase: AK9 (120937201). Alternatively: Nucleoside triphosphate + AMP <=> NDP + ADP (R00333, EC 2.7.4.10). Catalysed by nucleoside-triphosphate--adenylate kinase: AK3 (120943842).
4. ADP <=> ATP. ATP + NDP <=> ADP + Nucleoside triphosphate (R00331, EC 2.7.4.6). Catalysed by nucleoside-diphosphate kinase: NME7 (120926990), 120930376, NME6 (120931583), NME4 (120943321), NME3 (120943377); adenylate/nucleoside-diphosphate kinase: AK9.

Reaction sequence 3:
1. IMP => Xanthosine 5'-phosphate. IMP + NAD+ + H2O <=> Xanthosine 5'-phosphate + NADH + H+ (R01130, EC 1.1.1.205). Catalysed by IMP dehydrogenase: IMPDH1 (120931599), IMPDH2 (120945065).
2. Xanthosine 5'-phosphate => GMP. ATP + Xanthosine 5'-phosphate + Ammonia <=> AMP + Diphosphate + GMP (R01230, EC 6.3.5.2). Catalysed by GMP synthase (glutamine-hydrolysing): GMPS (120936682). Alternatively: ATP + Xanthosine 5'-phosphate + L-Glutamine + H2O <=> AMP + Diphosphate + GMP + L-Glutamate (R01231, EC 6.3.5.2). Catalysed by GMP synthase (glutamine-hydrolysing): GMPS.
3. GMP <=> GDP. ATP + GMP <=> ADP + GDP (R00332, EC 2.7.4.8). Catalysed by guanylate kinase: GUK1 (120939818).
4. GDP <=> GTP. ATP + GDP <=> ADP + GTP (R00330, EC 2.7.4.6). Catalysed by nucleoside-diphosphate kinase: NME7, 120930376, NME6, NME4, NME3; adenylate/nucleoside-diphosphate kinase: AK9.

Reaction sequence 4:
1. UMP <=> UDP. ATP + UMP <=> ADP + UDP (R00158, EC 2.7.4.14). Catalysed by UMP-CMP kinase: CMPK1 (120945945); UMP-CMP kinase 2, mitochondrial: CMPK2 (120936371).
2. UDP <=> UTP. ATP + UDP <=> ADP + UTP (R00156, EC 2.7.4.6). Catalysed by nucleoside-diphosphate kinase: NME7, 120930376, NME6, NME4, NME3; adenylate/nucleoside-diphosphate kinase: AK9.
3. UTP => CTP. ATP + UTP + Ammonia <=> ADP + Orthophosphate + CTP (R00571, EC 6.3.4.2). Catalysed by CTP synthase: CTPS1 (120927344), CTPS2 (120927758). Alternatively: ATP + UTP + L-Glutamine + H2O <=> ADP + Orthophosphate + CTP + L-Glutamate (R00573, EC 6.3.4.2). Catalysed by CTP synthase: CTPS1, CTPS2.
4. CTP <=> CDP. ATP + CDP <=> ADP + CTP (R00570, EC 2.7.4.6). Catalysed by nucleoside-diphosphate kinase: NME7, 120930376, NME6, NME4, NME3; adenylate/nucleoside-diphosphate kinase: AK9.

Reaction sequence 5:
1. GMP => Guanosine. GMP + H2O <=> Guanosine + Orthophosphate (R01227, EC 3.1.3.5). Catalysed by 5'-nucleotidase: NT5C1A, 120933045, 120936309, NT5M, NT5C2; 5'-nucleotidase: NT5E.
2. Guanosine <=> Guanine. Guanosine + Orthophosphate <=> Guanine + alpha-D-Ribose 1-phosphate (R02147, EC 2.4.2.1). Catalysed by purine-nucleoside phosphorylase: 120917772, 120918681, 120940516; purine-nucleoside/S-methyl-5'-thioadenosine phosphorylase / adenosine deaminase: LACC1.
3. Guanine => Xanthine. Guanine + H2O <=> Xanthine + Ammonia (R01676, EC 3.5.4.3). Catalysed by guanine deaminase: GDA (120943241).
4. Xanthine => Urate. Reaction R02103 (XDH), as in step 7 of reaction sequence 1. Alternatively: Reaction R02107 (XDH), as in step 7 of reaction sequence 1.

Reaction sequence 6:
1. ADP => dADP. dADP + Thioredoxin disulfide + H2O <=> Thioredoxin + ADP (R02017, EC 1.17.4.1). Catalysed by ribonucleoside-diphosphate reductase subunit M2: RRM2 (120936348).
2. dADP <=> dATP. ATP + dADP <=> ADP + dATP (R01137, EC 2.7.4.6). Catalysed by nucleoside-diphosphate kinase: NME7, 120930376, NME6, NME4, NME3; adenylate/nucleoside-diphosphate kinase: AK9.
3. New starting compound: GDP => dGDP. dGDP + Thioredoxin disulfide + H2O <=> GDP + Thioredoxin (R02019, EC 1.17.4.1). Catalysed by ribonucleoside-diphosphate reductase subunit M2: RRM2.
4. dGDP <=> dGTP. ATP + dGDP <=> ADP + dGTP (R01857, EC 2.7.4.6). Catalysed by nucleoside-diphosphate kinase: NME7, 120930376, NME6, NME4, NME3; adenylate/nucleoside-diphosphate kinase: AK9.
5. New starting compound: CDP => dCDP. dCDP + Thioredoxin disulfide + H2O <=> Thioredoxin + CDP (R02024, EC 1.17.4.1). Catalysed by ribonucleoside-diphosphate reductase subunit M2: RRM2.
6. dCDP <=> dCTP. ATP + dCDP <=> ADP + dCTP (R02326, EC 2.7.4.6). Catalysed by nucleoside-diphosphate kinase: NME7, 120930376, NME6, NME4, NME3; adenylate/nucleoside-diphosphate kinase: AK9.
7. New starting compound: UDP <=> dUDP. dUDP + Thioredoxin disulfide + H2O <=> Thioredoxin + UDP (R02018, EC 1.17.4.1). Catalysed by ribonucleoside-diphosphate reductase subunit M2: RRM2.
8. dUDP <=> dUTP. ATP + dUDP <=> ADP + dUTP (R02331, EC 2.7.4.6). Catalysed by nucleoside-diphosphate kinase: NME7, 120930376, NME6, NME4, NME3; adenylate/nucleoside-diphosphate kinase: AK9.

Reaction sequence 7:
1. UDP <=> dUDP. Reaction R02018 (RRM2), as in step 7 of reaction sequence 6.
2. dUDP <=> dUTP. Reaction R02331 (NME7, 120930376, NME6, NME4, NME3, AK9), as in step 8 of reaction sequence 6.
3. dUTP => dUMP. dUTP + H2O <=> dUMP + Diphosphate (R02100, EC 3.6.1.23). Catalysed by dUTP diphosphatase: DUT (120931331).
4. dUMP => dTMP. dUMP + 5,10-Methylenetetrahydrofolate <=> Dihydrofolate + dTMP (R02101, EC 2.1.1.45). Catalysed by thymidylate synthase: TYMS (120940905).
5. dTMP => dTDP. ATP + dTMP <=> ADP + dTDP (R02094, EC 2.7.4.9). Catalysed by dTMP kinase: DTYMK (120936499).
6. dTDP <=> dTTP. ATP + dTDP <=> ADP + dTTP (R02093, EC 2.7.4.6). Catalysed by nucleoside-diphosphate kinase: NME7, 120930376, NME6, NME4, NME3; adenylate/nucleoside-diphosphate kinase: AK9.

Further reactions:
- ADP => AMP. ADP + H2O <=> AMP + Orthophosphate (R00122, EC 3.6.1.5). Catalysed by apyrase: 120914061, 120914062, ENTPD3 (120940285), ENTPD1 (120946766).
- Adenine <=> AMP. AMP + Diphosphate <=> Adenine + 5-Phospho-alpha-D-ribose 1-diphosphate (R00190, EC 2.4.2.7). Catalysed by adenine phosphoribosyltransferase: 120922006.
- Hypoxanthine => IMP. IMP + Diphosphate <=> Hypoxanthine + 5-Phospho-alpha-D-ribose 1-diphosphate (R01132, EC 2.4.2.8). Catalysed by hypoxanthine phosphoribosyltransferase: HPRT1 (120913628).
- GDP => GMP. GDP + H2O <=> GMP + Orthophosphate (R00328, EC 3.6.1.5, 3.6.1.6). Catalysed by apyrase: 120914061, 120914062, ENTPD3, ENTPD1; ectonucleoside triphosphate diphosphohydrolase 5/6: ENTPD5 (120921007), ENTPD6 (120937636); soluble calcium-activated nucleotidase 1: CANT1 (120918883); ectonucleoside triphosphate diphosphohydrolase 4: ENTPD4 (120933083).
- GMP => IMP. IMP + Ammonia + NADP+ <=> GMP + NADPH + H+ (R01134, EC 1.7.1.7). Catalysed by GMP reductase: GMPR (120940738), GMPR2 (120941376).
- Deoxyguanosine => dGMP. ATP + Deoxyguanosine <=> ADP + dGMP (R01967, EC 2.7.1.113). Catalysed by deoxycitidine/deoxyadenosine/deoxyguanosine kinase: DCK (120915487), 120932441; deoxyguanosine kinase: 120932121.
- dGMP => Deoxyguanosine. dGMP + H2O <=> Deoxyguanosine + Orthophosphate (R01968, EC 3.1.3.5, 3.1.3.89). Catalysed by 5'-nucleotidase: NT5C1A, 120933045, 120936309, NT5M, NT5C2; 5'-deoxynucleotidase: HDDC2 (120937288); 5'-nucleotidase: NT5E.
- Deoxyguanosine <=> Guanine. Deoxyguanosine + Orthophosphate <=> Guanine + 2-Deoxy-D-ribose 1-phosphate (R01969, EC 2.4.2.1). Catalysed by purine-nucleoside phosphorylase: 120917772, 120918681, 120940516.
- Guanine => GMP. GMP + Diphosphate <=> Guanine + 5-Phospho-alpha-D-ribose 1-diphosphate (R01229, EC 2.4.2.8). Catalysed by hypoxanthine phosphoribosyltransferase: HPRT1.
- dGMP <=> dGDP. ATP + dGMP <=> ADP + dGDP (R02090, EC 2.7.4.8). Catalysed by guanylate kinase: GUK1.
- CDP => CMP. CDP + H2O <=> CMP + Orthophosphate (R00514, EC 3.6.1.5). Catalysed by apyrase: 120914061, 120914062, ENTPD3, ENTPD1.
- UMP => Uridine. UMP + H2O <=> Uridine + Orthophosphate (R00963, EC 3.1.3.5). Catalysed by 5'-nucleotidase: NT5C1A, 120933045, 120936309, NT5M, NT5C2; 5'-nucleotidase: NT5E.
- Uridine => UMP. ATP + Uridine <=> ADP + UMP (R00964, EC 2.7.1.48). Catalysed by uridine kinase: UCK1 (120913996), UCKL1 (120919534), 120935953, UCK2 (120945533).
- Uridine => UMP. GTP + Uridine <=> GDP + UMP (R00968, EC 2.7.1.48). Catalysed by uridine kinase: UCK1, UCKL1, 120935953, UCK2.
- Uridine <=> Uracil. Uridine + Orthophosphate <=> Uracil + alpha-D-Ribose 1-phosphate (R01876, EC 2.4.2.3). Catalysed by uridine phosphorylase: UPP1 (120940451), UPP2 (120944092).
- CMP => Cytidine. CMP + H2O <=> Cytidine + Orthophosphate (R00511, EC 3.1.3.5, 3.1.3.91). Catalysed by 5'-nucleotidase: NT5C1A, 120933045, 120936309, NT5M, NT5C2; 5'-nucleotidase: NT5E; 7-methylguanosine nucleotidase: NT5C3B (120918255), NT5C3A (120940373).
- Cytidine => CMP. ATP + Cytidine <=> ADP + CMP (R00513, EC 2.7.1.48). Catalysed by uridine kinase: UCK1, UCKL1, 120935953, UCK2.
- CMP <=> CDP. ATP + CMP <=> ADP + CDP (R00512, EC 2.7.4.14). Catalysed by UMP-CMP kinase: CMPK1; UMP-CMP kinase 2, mitochondrial: CMPK2.
- Cytidine => CMP. GTP + Cytidine <=> GDP + CMP (R00517, EC 2.7.1.48). Catalysed by uridine kinase: UCK1, UCKL1, 120935953, UCK2.
- Cytidine => Uridine. Cytidine + H2O <=> Uridine + Ammonia (R01878, EC 3.5.4.5). Catalysed by cytidine deaminase: CDA (120915943).
- dCMP => dUMP. dCMP + H2O <=> dUMP + Ammonia (R01663, EC 3.5.4.12). Catalysed by dCMP deaminase: DCTD (120921164).
- dUMP => dUDP. ATP + dUMP <=> ADP + dUDP (R02098, EC 2.7.4.9). Catalysed by dTMP kinase: DTYMK.
- dUMP => Deoxyuridine. dUMP + H2O <=> Deoxyuridine + Orthophosphate (R02102, EC 3.1.3.5, 3.1.3.89). Catalysed by 5'-nucleotidase: NT5C1A, 120933045, 120936309, NT5M, NT5C2; 5'-deoxynucleotidase: HDDC2; 5'-nucleotidase: NT5E.
- Deoxyuridine => dUMP. ATP + Deoxyuridine <=> ADP + dUMP (R02099, EC 2.7.1.21). Catalysed by thymidine kinase: TK2 (120917729), TK1 (120919071).
- dCMP => Deoxycytidine. dCMP + H2O <=> Deoxycytidine + Orthophosphate (R01664, EC 3.1.3.5, 3.1.3.89). Catalysed by 5'-nucleotidase: NT5C1A, 120933045, 120936309, NT5M, NT5C2; 5'-deoxynucleotidase: HDDC2; 5'-nucleotidase: NT5E.
- Deoxycytidine => dCMP. ATP + Deoxycytidine <=> ADP + dCMP (R01666, EC 2.7.1.74). Catalysed by deoxycitidine/deoxyadenosine/deoxyguanosine kinase: DCK, 120932441.
- dCMP <=> dCDP. ATP + dCMP <=> ADP + dCDP (R01665, EC 2.7.4.14). Catalysed by UMP-CMP kinase: CMPK1; UMP-CMP kinase 2, mitochondrial: CMPK2.
- Deoxycytidine => Deoxyuridine. Deoxycytidine + H2O <=> Deoxyuridine + Ammonia (R02485, EC 3.5.4.5). Catalysed by cytidine deaminase: CDA.
- dTMP => Thymidine. dTMP + H2O <=> Thymidine + Orthophosphate (R01569, EC 3.1.3.5, 3.1.3.89). Catalysed by 5'-nucleotidase: NT5C1A, 120933045, 120936309, NT5M, NT5C2; 5'-deoxynucleotidase: HDDC2; 5'-nucleotidase: NT5E.
- Thymidine => dTMP. ATP + Thymidine <=> ADP + dTMP (R01567, EC 2.7.1.21). Catalysed by thymidine kinase: TK2, TK1.
- Thymidine <=> Thymine. Thymidine + Orthophosphate <=> Thymine + 2-Deoxy-D-ribose 1-phosphate (R01570, EC 2.4.2.4). Catalysed by thymidine phosphorylase: TYMP (120931586).
- dTDP => dTMP. dTDP + H2O <=> dTMP + Orthophosphate (R02092, EC 3.6.1.5). Catalysed by apyrase: 120914061, 120914062, ENTPD3, ENTPD1.
- dTTP => dTDP. dTTP + H2O <=> dTDP + Orthophosphate (R02095, EC 3.6.1.5). Catalysed by apyrase: 120914061, 120914062, ENTPD3, ENTPD1.
- dTTP => dTMP. dTTP + H2O <=> dTMP + Diphosphate (R11323, EC 3.6.1.9, 3.6.1.-). Catalysed by ectonucleotide pyrophosphatase/phosphodiesterase family member 1/3: ENPP3 (120937319), ENPP1 (120937321); putative bifunctional nucleoside triphosphate pyrophosphatase / methyltransferase: ASMTL (120927484).
- Adenosine <=> AMP. ATP + Adenosine <=> ADP + AMP (R00185, EC 2.7.1.20). Catalysed by adenosine kinase: ADK (120909048).
- Adenosine <=> Adenine. Adenosine + Orthophosphate <=> Adenine + alpha-D-Ribose 1-phosphate (R01561, EC 2.4.2.1). Catalysed by purine-nucleoside phosphorylase: 120917772, 120918681, 120940516; purine-nucleoside/S-methyl-5'-thioadenosine phosphorylase / adenosine deaminase: LACC1.
- Xanthine => Xanthosine 5'-phosphate. Xanthosine 5'-phosphate + Diphosphate <=> Xanthine + 5-Phospho-alpha-D-ribose 1-diphosphate (R02142, EC 2.4.2.8). Catalysed by hypoxanthine phosphoribosyltransferase: HPRT1.
- Xanthosine 5'-phosphate => Xanthosine. Xanthosine 5'-phosphate + H2O <=> Xanthosine + Orthophosphate (R02719, EC 3.1.3.5). Catalysed by 5'-nucleotidase: NT5C1A, 120933045, 120936309, NT5M, NT5C2; 5'-nucleotidase: NT5E.
- Xanthosine <=> Xanthine. Xanthosine + Orthophosphate <=> Xanthine + alpha-D-Ribose 1-phosphate (R02297, EC 2.4.2.1). Catalysed by purine-nucleoside phosphorylase: 120917772, 120918681, 120940516.
- ATP => ADP. ATP + H2O <=> ADP + Orthophosphate (R00086, EC 3.6.1.15, 3.6.1.5, 3.6.1.-). Catalysed by adenosinetriphosphatase: ENTPD2 (120914032); apyrase: 120914061, 120914062, ENTPD3, ENTPD1; nucleoside-triphosphatase: NTPCR (120937439).
- ATP => AMP. ATP + H2O <=> AMP + Diphosphate (R00087, EC 3.6.1.9). Catalysed by ectonucleotide pyrophosphatase/phosphodiesterase family member 1/3: ENPP3, ENPP1.
- GTP => GDP. GTP + H2O <=> GDP + Orthophosphate (R00335, EC 3.6.1.5). Catalysed by apyrase: 120914061, 120914062, ENTPD3, ENTPD1.
- GTP => GMP. GTP + H2O <=> GMP + Diphosphate (R00426, EC 3.6.1.9). Catalysed by ectonucleotide pyrophosphatase/phosphodiesterase family member 1/3: ENPP3, ENPP1.
- UTP => UDP. UTP + H2O <=> UDP + Orthophosphate (R00159, EC 3.6.1.5). Catalysed by apyrase: 120914061, 120914062, ENTPD3, ENTPD1.
- UTP => UMP. UTP + H2O <=> UMP + Diphosphate (R00662, EC 3.6.1.9, 3.6.1.-). Catalysed by ectonucleotide pyrophosphatase/phosphodiesterase family member 1/3: ENPP3, ENPP1; putative bifunctional nucleoside triphosphate pyrophosphatase / methyltransferase: ASMTL.
- CTP => CMP. CTP + H2O <=> CMP + Diphosphate (R00515, EC 3.6.1.9, 3.6.1.-). Catalysed by ectonucleotide pyrophosphatase/phosphodiesterase family member 1/3: ENPP3, ENPP1; putative bifunctional nucleoside triphosphate pyrophosphatase / methyltransferase: ASMTL.
- CTP => CDP. CTP + H2O <=> CDP + Orthophosphate (R00569, EC 3.6.1.5). Catalysed by apyrase: 120914061, 120914062, ENTPD3, ENTPD1.
- XTP => Xanthosine 5'-phosphate. XTP + H2O <=> Xanthosine 5'-phosphate + Diphosphate (R02720, EC 3.6.1.66). Catalysed by XTP/dITP diphosphohydrolase: ITPA (120945753).
- dIDP <=> dITP. ATP + dIDP <=> ADP + dITP (R03530, EC 2.7.4.6). Catalysed by nucleoside-diphosphate kinase: NME7, 120930376, NME6, NME4, NME3; adenylate/nucleoside-diphosphate kinase: AK9.
- dITP => 2'-Deoxyinosine 5'-phosphate. dITP + H2O <=> 2'-Deoxyinosine 5'-phosphate + Diphosphate (R03531, EC 3.6.1.66). Catalysed by XTP/dITP diphosphohydrolase: ITPA.
- 2'-Deoxyinosine 5'-phosphate => Deoxyinosine. 2'-Deoxyinosine 5'-phosphate + H2O <=> Deoxyinosine + Orthophosphate (R12958, EC 3.1.3.5, 3.1.3.89). Catalysed by 5'-nucleotidase: NT5C1A, 120933045, 120936309, NT5M, NT5C2; 5'-deoxynucleotidase: HDDC2; 5'-nucleotidase: NT5E.
- Deoxyinosine <=> Hypoxanthine. Deoxyinosine + Orthophosphate <=> Hypoxanthine + 2-Deoxy-D-ribose 1-phosphate (R02748, EC 2.4.2.1). Catalysed by purine-nucleoside phosphorylase: 120917772, 120918681, 120940516.
- dIDP => 2'-Deoxyinosine 5'-phosphate. dIDP + H2O <=> 2'-Deoxyinosine 5'-phosphate + Orthophosphate (R10235, EC 3.6.1.64). Catalysed by U8 snoRNA-decapping enzyme: 120913203.
- ITP => IDP. ITP + H2O <=> IDP + Orthophosphate (R00719, EC 3.6.1.5). Catalysed by apyrase: 120914061, 120914062, ENTPD3, ENTPD1.
- IDP <=> ITP. ATP + IDP <=> ADP + ITP (R00722, EC 2.7.4.6). Catalysed by nucleoside-diphosphate kinase: NME7, 120930376, NME6, NME4, NME3; adenylate/nucleoside-diphosphate kinase: AK9.
- IDP => IMP. IDP + H2O <=> IMP + Orthophosphate (R00961, EC 3.6.1.5, 3.6.1.6, 3.6.1.64). Catalysed by apyrase: 120914061, 120914062, ENTPD3, ENTPD1; ectonucleoside triphosphate diphosphohydrolase 5/6: ENTPD5, ENTPD6; soluble calcium-activated nucleotidase 1: CANT1; ectonucleoside triphosphate diphosphohydrolase 4: ENTPD4; U8 snoRNA-decapping enzyme: 120913203.
- dAMP <=> dADP. ATP + dAMP <=> ADP + dADP (R01547, EC 2.7.4.3). Catalysed by adenylate kinase: AK8, AK1, AK7, AK2, AK5, AK4; adenylate kinase: AK6; adenylate/nucleoside-diphosphate kinase: AK9.
- dAMP => Deoxyadenosine. dAMP + H2O <=> Deoxyadenosine + Orthophosphate (R02088, EC 3.1.3.5, 3.1.3.89). Catalysed by 5'-nucleotidase: NT5C1A, 120933045, 120936309, NT5M, NT5C2; 5'-deoxynucleotidase: HDDC2; 5'-nucleotidase: NT5E.
- Deoxyadenosine => dAMP. ATP + Deoxyadenosine <=> ADP + dAMP (R02089, EC 2.7.1.76). Catalysed by deoxycitidine/deoxyadenosine/deoxyguanosine kinase: DCK, 120932441.
- Deoxyadenosine => Deoxyinosine. Deoxyadenosine + H2O <=> Deoxyinosine + Ammonia (R02556, EC 3.5.4.4). Catalysed by adenosine deaminase: 120918941, ADA; adenosine deaminase CECR1: ADA2.
- Deoxyadenosine <=> Adenine. Deoxyadenosine + Orthophosphate <=> Adenine + 2-Deoxy-D-ribose 1-phosphate (R02557, EC 2.4.2.1). Catalysed by purine-nucleoside phosphorylase: 120917772, 120918681, 120940516.

The pathway described above: Nucleotide metabolism - Rana temporaria (common frog)
KEGG pathway rtem01232
Class: Pathway map

Modules complete in this genome:
- Adenine ribonucleotide biosynthesis, IMP => ADP,ATP (M00049)
- Guanine ribonucleotide biosynthesis, IMP => GDP,GTP (M00050)
- Pyrimidine ribonucleotide biosynthesis, UMP => UDP/UTP,CDP/CTP (M00052)
- Guanine ribonucleotide degradation, GMP => Urate (M00959)
- Adenine ribonucleotide degradation, AMP => Urate (M00958)
